Methionine Metabolism in Escherichia coli O104 H4 str 2011C 3493
Subsystem of EMBL GEMs Escherichia coli O104 H4 str 2011C 3493, a genome-scale metabolic model of Escherichia coli O104 H4 str 2011C 3493. It holds 13 reactions and 15 genes.
The model file names no subsystems; reactions are grouped by the subsystem or pathway that their identifiers have in BiGG, VMH, KEGG or MetaCyc, so a group may be only a fragment of its pathway.

1. Homoserine O-succinyltransferase, EC 2.3.1.46
   L-Homoserine + Succinyl-CoA → CoA + O-Succinyl-L-homoserine  (cytosol)
   Genes: YP_006781412.1

2. O-succinylhomoserine lyase (L-cysteine), EC 2.5.1.48
   L-Cysteine + O-Succinyl-L-homoserine → L-Cystathionine + H+ + Succinate  (cytosol)
   Genes: YP_006781476.1

3. Cystathionine b-lyase, EC 4.4.1.8
   L-Cystathionine + H2O → L-Homocysteine + Ammonium + Pyruvate  (cytosol)
   Genes: YP_006777508.1 or YP_006779116.1

4. Methionine synthase, EC 2.1.1.13
   5-Methyltetrahydrofolate + L-Homocysteine → H+ + L-Methionine + 5,6,7,8-Tetrahydrofolate  (cytosol)
   Genes: YP_006781406.1 or YP_006781588.1

5. Methionine adenosyltransferase, EC 2.5.1.6
   ATP + H2O + L-Methionine → S-Adenosyl-L-methionine + Phosphate + Diphosphate  (cytosol)
   Genes: YP_006777668.1

6. Cytosine 5 methyltransferase, EC 2.1.1.37
   S-Adenosyl-L-methionine + Cytosine ⇌ S-Adenosyl-L-homocysteine + H+ + 5-Methylcytosine  (cytosol)

7. S-adenosylhomocysteine nucleosidase, EC 3.2.2.9
   S-Adenosyl-L-homocysteine + H2O → Adenine + S-Ribosyl-L-homocysteine  (cytosol)
   Genes: YP_006780817.1

8. S-ribosylhomocysteine cleavage enzyme, EC 4.4.1.21
   S-Ribosyl-L-homocysteine → 4,5-dihydroxy-2,3-pentanedione + L-Homocysteine  (cytosol)
   Genes: YP_006777936.1

9. 4,5-dihydroxy-2,3-pentanedione cyclization (spontaneous)
   4,5-dihydroxy-2,3-pentanedione → H2O + 4-hydroxy-5-methyl-3(2H)-furanone  (cytosol)
   Genes: none (spontaneous)

10. METS, EC 2.1.1.13
   5-Methyltetrahydrofolate + L-Homocysteine → L-Methionine + 5,6,7,8-Tetrahydrofolate  (cytosol)
   Genes: YP_006781406.1 or YP_006781588.1

11. Methionine g lyase, EC 4.4.1.11
   H2O + L-Methionine → 2-Oxobutanoate + Ammonium + Methanethiol  (cytosol)
   Genes: YP_006777168.1

12. L-methionine-S-oxide reductase, EC 1.8.4.14
   L-Methionine Sulfoxide + Reduced thioredoxin → H2O + L-Methionine + Oxidized thioredoxin  (cytosol)
   Genes: (YP_006776955.1 and YP_006778006.1) or (YP_006776955.1 and YP_006781639.1) or (YP_006778006.1 and YP_006781164.1) or (YP_006781164.1 and YP_006781639.1)

13. L-methionine-R-sulfoxide reductase, EC 1.8.4.14
   L-methionine-R-sulfoxide + Reduced thioredoxin → H2O + L-Methionine + Oxidized thioredoxin  (cytosol)
   Genes: (YP_006778006.1 and YP_006778909.1) or (YP_006778909.1 and YP_006781639.1)

Genes: YP_006780817.1, YP_006777508.1, YP_006779116.1, YP_006781412.1, YP_006777668.1, YP_006777168.1, YP_006781406.1, YP_006781588.1, YP_006776955.1, YP_006778006.1, YP_006781639.1, YP_006781164.1, YP_006778909.1, YP_006777936.1, YP_006781476.1